# De Novo Triacylglycerol Biosynthesis TG(i-21:0/i-18:0/13:0) (SMP0041406, PW042310)

Organism: Homo sapiens
Category: Metabolic

## Summary
A triglyceride (TG, triacylglycerol, TAG, or triacylglyceride) is an ester derived from glycerol and three fatty acids. Triglycerides are the main constituents of body fat in humans and other animals, as well as vegetable fat. They are also present in the blood to enable the bidirectional transference of adipose fat and blood glucose from the liver, and are a major component of human skin oils. (Wikipedia) De novo biosynthesis of triglycerides is also known as the phosphatidic acid pathway, and it is mainly associated with the liver and adipose tissue. All membrane-localized enzymes are coloured dark green in the image. First, dihydroxyacetone phosphate (or glycerone phosphate) from glycolysis is used by the cytosolic enzyme glycerol-3-phosphate dehydrogenase [NAD(+)] to synthesize sn-glycerol 3-phosphate. Second, the mitochondrial outer membrane enzyme glycerol-3-phosphate acyltransferase esterifies an acyl-group to the sn-1 position of sn-glycerol 3-phosphate to form 1-acyl-sn-glycerol 3-phosphate (lysophosphatidic acid or LPA). The next three steps are localized to the endoplasmic reticulum membrane. The enzyme 1-acyl-sn-glycerol-3-phosphate acyltransferase converts LPA into phosphatidic acid (1,2-diacyl-sn-glycerol 3-phosphate) by esterifying an acyl-group to the sn-2 position of the glycerol backbone. Next, magnesium-dependent phosphatidate phosphatase catalyzes the conversion of phosphatidic acid into diacylglycerol. Last, the enzyme diacylglycerol O-acyltransferase synthesizes triacylglycerol from diacylglycerol and a fatty acyl-CoA.

## Proteins
Glycerol-3-phosphate acyltransferase 1, mitochondrial (GPAM, Q9HCL2); Glycerol-3-phosphate dehydrogenase [NAD(+)], cytoplasmic (GPD1, P21695); 1-acyl-sn-glycerol-3-phosphate acyltransferase alpha (AGPAT1, Q99943); Diacylglycerol O-acyltransferase 1 (DGAT1, O75907); Phosphatidate phosphatase LPIN1 (LPIN1, Q14693)

## Metabolites
Coenzyme A; DG(i-21:0/i-18:0/0:0); Dihydroxyacetone phosphate; Glycerol 3-phosphate; Hydrogen Ion; Isoheneicosanoyl-CoA; Isooctadecanoyl-CoA; LPA(i-21:0/0:0); NAD; NADH; PA(i-21:0/i-18:0); Phosphate; TG(i-21:0/i-18:0/13:0); Tridecanoyl-CoA; Water

## Reactions and transport
1. NADH + Dihydroxyacetone phosphate + Hydrogen Ion => NAD + Glycerol 3-phosphate; catalyst: Glycerol-3-phosphate dehydrogenase [NAD(+)], cytoplasmic (GPD1)
2. Isoheneicosanoyl-CoA + Glycerol 3-phosphate => Coenzyme A + LPA(i-21:0/0:0); catalyst: Glycerol-3-phosphate acyltransferase 1, mitochondrial (GPAM)
3. Isooctadecanoyl-CoA + LPA(i-21:0/0:0) => Coenzyme A + PA(i-21:0/i-18:0); catalyst: 1-acyl-sn-glycerol-3-phosphate acyltransferase alpha (AGPAT1)
4. Water + PA(i-21:0/i-18:0) => DG(i-21:0/i-18:0/0:0) + Phosphate; catalyst: Phosphatidate phosphatase LPIN1 (LPIN1)
5. DG(i-21:0/i-18:0/0:0) + Tridecanoyl-CoA => Coenzyme A + TG(i-21:0/i-18:0/13:0); catalyst: Diacylglycerol O-acyltransferase 1 (DGAT1)

## Linked pathways
Glycolysis via Dihydroxyacetone phosphate

## References
PMID 18238778, PMID 21873652, PMID 16214399, PMID 8944226, PMID 24549054, PMID 7772607, PMID 14702039, PMID 17974005